# Metabolic pathways - Lysobacter auxotrophicus (part 3 of 8)
KEGG pathway laux01100
Organism: Lysobacter auxotrophicus (Prokaryotes > Bacteria > other Gammaproteobacteria > Lysobacter)
Genes are placed on KEGG's reference pathway by orthology. The organism may not use every step.

Methylcitrate cycle (module M00982, complete in this genome):
(5) (2S,3R)-3-Hydroxybutane-1,2,3-tricarboxylate <=> Succinate. (2S,3R)-3-Hydroxybutane-1,2,3-tricarboxylate <=> Pyruvate + Succinate (R00409, EC 4.1.3.30). Catalysed by isocitrate/methylisocitrate lyase: aceA (LA521A_36080); methylisocitrate lyase: prpB (LA521A_09830).
(6) Succinate <=> Fumarate. Reaction R02164 (sdhA, LA521A_21930, sdhC, sdhD), as in step 8 of module M00009.
(7) Fumarate <=> (S)-Malate. Reaction R01082 (LA521A_22150, LA521A_14850), as in step 9 of module M00009.
(8) (S)-Malate <=> Oxaloacetate. Reaction R00342 (LA521A_09810), as in step 10 of module M00009.

Deoxyribonucleotide biosynthesis, ADP/GDP/CDP/UDP => dATP/dGTP/dCTP/dUTP (module M00053, complete in this genome):
(1) ADP <=> dADP. dADP + Thioredoxin disulfide + H2O <=> Thioredoxin + ADP (R02017, EC 1.17.4.1). Catalysed by ribonucleoside-diphosphate reductase alpha chain: LA521A_05060, LA521A_31120; ribonucleoside-diphosphate reductase beta chain: LA521A_31130.
(2) dADP <=> dATP. ATP + dADP <=> ADP + dATP (R01137, EC 2.7.4.6). Catalysed by nucleoside-diphosphate kinase: ndk (LA521A_15640).
(3) New starting compound: GDP <=> dGDP. dGDP + Thioredoxin disulfide + H2O <=> GDP + Thioredoxin (R02019, EC 1.17.4.1). Catalysed by ribonucleoside-diphosphate reductase alpha chain: LA521A_05060, LA521A_31120; ribonucleoside-diphosphate reductase beta chain: LA521A_31130.
(4) dGDP <=> dGTP. ATP + dGDP <=> ADP + dGTP (R01857, EC 2.7.4.6). Catalysed by nucleoside-diphosphate kinase: ndk.
(5) New starting compound: CDP <=> dCDP. dCDP + Thioredoxin disulfide + H2O <=> Thioredoxin + CDP (R02024, EC 1.17.4.1). Catalysed by ribonucleoside-diphosphate reductase alpha chain: LA521A_05060, LA521A_31120; ribonucleoside-diphosphate reductase beta chain: LA521A_31130.
(6) dCDP <=> dCTP. ATP + dCDP <=> ADP + dCTP (R02326, EC 2.7.4.6). Catalysed by nucleoside-diphosphate kinase: ndk.
(7) New starting compound: UDP <=> dUDP. dUDP + Thioredoxin disulfide + H2O <=> Thioredoxin + UDP (R02018, EC 1.17.4.1). Catalysed by ribonucleoside-diphosphate reductase alpha chain: LA521A_05060, LA521A_31120; ribonucleoside-diphosphate reductase beta chain: LA521A_31130.
(8) dUDP <=> dUTP. ATP + dUDP <=> ADP + dUTP (R02331, EC 2.7.4.6). Catalysed by nucleoside-diphosphate kinase: ndk.

Siroheme biosynthesis, glutamyl-tRNA => siroheme (module M00846, complete in this genome):
(1) L-Glutamyl-tRNA(Glu) <=> (S)-4-Amino-5-oxopentanoate. Reaction R04109 (hemA), as in step 2 of module M00121.
(2) (S)-4-Amino-5-oxopentanoate <=> 5-Aminolevulinate. Reaction R02272 (hemL), as in step 3 of module M00121.
(3) 5-Aminolevulinate <=> Porphobilinogen. Reaction R00036 (hemB), as in step 4 of module M00121.
(4) Porphobilinogen <=> Hydroxymethylbilane. Reaction R00084 (hemC), as in step 5 of module M00121.
(5) Hydroxymethylbilane <=> Uroporphyrinogen III. Reaction R03165 (LA521A_36720), as in step 6 of module M00121.
(6) Uroporphyrinogen III <=> Precorrin 2. 2 S-Adenosyl-L-methionine + Uroporphyrinogen III <=> 2 S-Adenosyl-L-homocysteine + Precorrin 2 (R03194, EC 2.1.1.107). Catalysed by uroporphyrin-III C-methyltransferase / precorrin-2 dehydrogenase / sirohydrochlorin ferrochelatase: cysG (LA521A_28690); uroporphyrin-III C-methyltransferase: LA521A_36710.
(7) Precorrin 2 <=> Sirohydrochlorin. Precorrin 2 + NAD+ <=> Sirohydrochlorin + NADH + H+ (R03947, EC 1.3.1.76). Catalysed by uroporphyrin-III C-methyltransferase / precorrin-2 dehydrogenase / sirohydrochlorin ferrochelatase: cysG.
(8) Sirohydrochlorin <=> Siroheme. Siroheme + 2 H+ <=> Fe2+ + Sirohydrochlorin (R02864, EC 4.99.1.4). Catalysed by uroporphyrin-III C-methyltransferase / precorrin-2 dehydrogenase / sirohydrochlorin ferrochelatase: cysG.

Arginine biosynthesis, glutamate => acetylcitrulline => arginine (module M00845, complete in this genome):
(1) L-Glutamate <=> N-Acetyl-L-glutamate. Acetyl-CoA + L-Glutamate <=> CoA + N-Acetyl-L-glutamate (R00259, EC 2.3.1.1). Catalysed by bifunctional N-acetylglutamate synthase/kinase: LA521A_23540.
(2) N-Acetyl-L-glutamate <=> N-Acetyl-L-glutamate 5-phosphate. ATP + N-Acetyl-L-glutamate <=> ADP + N-Acetyl-L-glutamate 5-phosphate (R02649, EC 2.7.2.8). Catalysed by bifunctional N-acetylglutamate synthase/kinase: LA521A_23540.
(3) N-Acetyl-L-glutamate 5-phosphate <=> N-Acetyl-L-glutamate 5-semialdehyde. N-Acetyl-L-glutamate 5-semialdehyde + Orthophosphate + NADP+ <=> N-Acetyl-L-glutamate 5-phosphate + NADPH + H+ (R03443, EC 1.2.1.38). Catalysed by N-acetyl-gamma-glutamyl-phosphate reductase: argC (LA521A_23520).
(4) N-Acetyl-L-glutamate 5-semialdehyde <=> N-Acetylornithine. N-Acetylornithine + 2-Oxoglutarate <=> N-Acetyl-L-glutamate 5-semialdehyde + L-Glutamate (R02283, EC 2.6.1.11). Catalysed by acetylornithine/N-succinyldiaminopimelate aminotransferase: LA521A_31800.
(5) N-Acetylornithine + Carbamoyl phosphate <=> N-Acetyl-L-citrulline. Carbamoyl phosphate + N-Acetylornithine <=> Orthophosphate + N-Acetyl-L-citrulline (R07245, EC 2.1.3.9). Catalysed by N-acetylornithine carbamoyltransferase: LA521A_23570.
(6) N-Acetyl-L-citrulline <=> L-Citrulline. N-Acetyl-L-citrulline + H2O <=> Acetate + L-Citrulline (R09107, EC 3.5.1.16). Catalysed by acetylornithine deacetylase: LA521A_23550.
(7) L-Citrulline + L-Aspartate <=> N-(L-Arginino)succinate. ATP + L-Citrulline + L-Aspartate <=> AMP + Diphosphate + N-(L-Arginino)succinate (R01954, EC 6.3.4.5). Catalysed by argininosuccinate synthase: LA521A_23560.
(8) N-(L-Arginino)succinate <=> L-Arginine + Fumarate. N-(L-Arginino)succinate <=> Fumarate + L-Arginine (R01086, EC 4.3.2.1). Catalysed by argininosuccinate lyase: argH (LA521A_23510).

PreQ1 biosynthesis, GTP => 7-Aminomethyl-7-deazaguanine (module M00988, complete in this genome):
(1) GTP <=> Formamidopyrimidine nucleoside triphosphate. Reaction R00428 (folE, folE2), as in step 1 of module M00126.
(2) Formamidopyrimidine nucleoside triphosphate <=> 2,5-Diaminopyrimidine nucleoside triphosphate. Reaction R05046 (folE, folE2), as in step 2 of module M00126.
(3) 2,5-Diaminopyrimidine nucleoside triphosphate <=> 2,5-Diamino-6-(5'-triphosphoryl-3',4'-trihydroxy-2'-oxopentyl)-amino-4-oxopyrimidine. Reaction R05048 (folE, folE2), as in step 3 of module M00126.
(4) 2,5-Diamino-6-(5'-triphosphoryl-3',4'-trihydroxy-2'-oxopentyl)-amino-4-oxopyrimidine <=> 7,8-Dihydroneopterin 3'-triphosphate. Reaction R04639 (folE, folE2), as in step 4 of module M00126.
(5) 7,8-Dihydroneopterin 3'-triphosphate <=> 6-Carboxy-5,6,7,8-tetrahydropterin. 7,8-Dihydroneopterin 3'-triphosphate + H2O <=> 6-Carboxy-5,6,7,8-tetrahydropterin + Acetaldehyde + Triphosphate (R09959, EC 4.1.2.50). Catalysed by 6-pyruvoyltetrahydropterin/6-carboxytetrahydropterin synthase: queD (LA521A_33710).
(6) 6-Carboxy-5,6,7,8-tetrahydropterin <=> 7-Carboxy-7-carbaguanine. 6-Carboxy-5,6,7,8-tetrahydropterin <=> 7-Carboxy-7-carbaguanine + Ammonia (R10002, EC 4.3.99.3). Catalysed by 7-carboxy-7-deazaguanine synthase: queE (LA521A_08120).
(7) 7-Carboxy-7-carbaguanine <=> 7-Cyano-7-carbaguanine. 2 ATP + Ammonia + 7-Carboxy-7-carbaguanine <=> 2 AMP + 2 Diphosphate + 7-Cyano-7-carbaguanine (R09978, EC 6.3.4.20). Catalysed by 7-cyano-7-deazaguanine synthase: queC (LA521A_08130).
(8) 7-Cyano-7-carbaguanine <=> 7-Aminomethyl-7-carbaguanine. 7-Aminomethyl-7-carbaguanine + 2 NADP+ <=> 7-Cyano-7-carbaguanine + 2 NADPH + 2 H+ (R07605, EC 1.7.1.13). Catalysed by 7-cyano-7-deazaguanine reductase: queF (LA521A_36810).

Shikimate pathway, phosphoenolpyruvate + erythrose-4P => chorismate (module M00022, complete in this genome):
(1) Phosphoenolpyruvate + D-Erythrose 4-phosphate <=> 2-Dehydro-3-deoxy-D-arabino-heptonate 7-phosphate. Phosphoenolpyruvate + D-Erythrose 4-phosphate + H2O <=> 2-Dehydro-3-deoxy-D-arabino-heptonate 7-phosphate + Orthophosphate (R01826, EC 2.5.1.54). Catalysed by 3-deoxy-7-phosphoheptulonate synthase: LA521A_09750.
(2) 2-Dehydro-3-deoxy-D-arabino-heptonate 7-phosphate <=> 3-Dehydroquinate. 2-Dehydro-3-deoxy-D-arabino-heptonate 7-phosphate <=> 3-Dehydroquinate + Orthophosphate (R03083, EC 4.2.3.4). Catalysed by 3-dehydroquinate synthase: aroB (LA521A_29210).
(3) 3-Dehydroquinate <=> 3-Dehydroshikimate. 3-Dehydroquinate <=> 3-Dehydroshikimate + H2O (R03084, EC 4.2.1.10). Catalysed by 3-dehydroquinate dehydratase II: aroQ (LA521A_32430).
(4) 3-Dehydroshikimate <=> Shikimate. Shikimate + NADP+ <=> 3-Dehydroshikimate + NADPH + H+ (R02413, EC 1.1.1.25). Catalysed by shikimate dehydrogenase: aroE (LA521A_02540).
(5) Shikimate <=> Shikimate 3-phosphate. ATP + Shikimate <=> ADP + Shikimate 3-phosphate (R02412, EC 2.7.1.71). Catalysed by shikimate kinase: LA521A_29200.
(6) Shikimate 3-phosphate <=> 5-O-(1-Carboxyvinyl)-3-phosphoshikimate. Phosphoenolpyruvate + Shikimate 3-phosphate <=> Orthophosphate + 5-O-(1-Carboxyvinyl)-3-phosphoshikimate (R03460, EC 2.5.1.19). Catalysed by 3-phosphoshikimate 1-carboxyvinyltransferase: aroA (LA521A_21320).
(7) 5-O-(1-Carboxyvinyl)-3-phosphoshikimate <=> Chorismate. 5-O-(1-Carboxyvinyl)-3-phosphoshikimate <=> Chorismate + Orthophosphate (R01714, EC 4.2.3.5). Catalysed by chorismate synthase: aroC (LA521A_13440).

UDP-MurNAc biosynthesis, Fru-6P => UDP-MurNAc (module M00995, complete in this genome):
(1) D-Fructose 6-phosphate <=> D-Glucosamine 6-phosphate. L-Glutamine + D-Fructose 6-phosphate <=> L-Glutamate + D-Glucosamine 6-phosphate (R00768, EC 2.6.1.16). Catalysed by glutamine---fructose-6-phosphate transaminase (isomerizing): LA521A_02150, glmS (LA521A_33930).
(2) D-Glucosamine 6-phosphate <=> alpha-D-Glucosamine 1-phosphate. alpha-D-Glucosamine 1-phosphate <=> D-Glucosamine 6-phosphate (R02060, EC 5.4.2.10). Catalysed by phosphoglucosamine mutase: glmM (LA521A_13550).
(3) alpha-D-Glucosamine 1-phosphate <=> N-Acetyl-alpha-D-glucosamine 1-phosphate. Acetyl-CoA + alpha-D-Glucosamine 1-phosphate <=> CoA + N-Acetyl-alpha-D-glucosamine 1-phosphate (R05332, EC 2.3.1.157). Catalysed by bifunctional UDP-N-acetylglucosamine pyrophosphorylase / glucosamine-1-phosphate N-acetyltransferase: glmU (LA521A_34000).
(4) N-Acetyl-alpha-D-glucosamine 1-phosphate <=> UDP-N-acetyl-alpha-D-glucosamine. UTP + N-Acetyl-alpha-D-glucosamine 1-phosphate <=> Diphosphate + UDP-N-acetyl-alpha-D-glucosamine (R00416, EC 2.7.7.23). Catalysed by bifunctional UDP-N-acetylglucosamine pyrophosphorylase / glucosamine-1-phosphate N-acetyltransferase: glmU.
(5) UDP-N-acetyl-alpha-D-glucosamine <=> UDP-N-acetyl-3-(1-carboxyvinyl)-D-glucosamine. Phosphoenolpyruvate + UDP-N-acetyl-alpha-D-glucosamine <=> UDP-N-acetyl-3-(1-carboxyvinyl)-D-glucosamine + Orthophosphate (R00660, EC 2.5.1.7). Catalysed by UDP-N-acetylglucosamine 1-carboxyvinyltransferase: murA (LA521A_28820).
(6) UDP-N-acetyl-3-(1-carboxyvinyl)-D-glucosamine <=> UDP-N-acetylmuramate. UDP-N-acetylmuramate + NAD+ <=> UDP-N-acetyl-3-(1-carboxyvinyl)-D-glucosamine + NADH + H+ (R03191, EC 1.3.1.98). Catalysed by UDP-N-acetylmuramate dehydrogenase: murB (LA521A_23990). Alternatively: UDP-N-acetylmuramate + NADP+ <=> UDP-N-acetyl-3-(1-carboxyvinyl)-D-glucosamine + NADPH + H+ (R03192, EC 1.3.1.98). Catalysed by UDP-N-acetylmuramate dehydrogenase: murB.

Tryptophan biosynthesis, chorismate => tryptophan (module M00023, complete in this genome):
(1) Chorismate <=> Anthranilate. Chorismate + Ammonia <=> Anthranilate + Pyruvate + H2O (R00985, EC 4.1.3.27). Catalysed by anthranilate synthase component I: trpE (LA521A_06390); anthranilate synthase component II: LA521A_06440. Alternatively: Chorismate + L-Glutamine <=> Anthranilate + Pyruvate + L-Glutamate (R00986, EC 4.1.3.27). Catalysed by anthranilate synthase component I: trpE; anthranilate synthase component II: LA521A_06440.
(2) Anthranilate <=> N-(5-Phospho-D-ribosyl)anthranilate. N-(5-Phospho-D-ribosyl)anthranilate + Diphosphate <=> Anthranilate + 5-Phospho-alpha-D-ribose 1-diphosphate (R01073, EC 2.4.2.18). Catalysed by anthranilate phosphoribosyltransferase: trpD (LA521A_06450).
(3) N-(5-Phospho-D-ribosyl)anthranilate <=> 1-(2-Carboxyphenylamino)-1-deoxy-D-ribulose 5-phosphate (R03509, EC 5.3.1.24). Catalysed by phosphoribosylanthranilate isomerase: LA521A_13500.
(4) 1-(2-Carboxyphenylamino)-1-deoxy-D-ribulose 5-phosphate <=> Indoleglycerol phosphate. 1-(2-Carboxyphenylamino)-1-deoxy-D-ribulose 5-phosphate <=> Indoleglycerol phosphate + CO2 + H2O (R03508, EC 4.1.1.48). Catalysed by indole-3-glycerol phosphate synthase: trpC (LA521A_06470).
(5) Indoleglycerol phosphate <=> L-Tryptophan. L-Serine + Indoleglycerol phosphate <=> L-Tryptophan + D-Glyceraldehyde 3-phosphate + H2O (R02722, EC 4.2.1.20). Catalysed by tryptophan synthase alpha chain: trpA (LA521A_13530); tryptophan synthase beta chain: trpB (LA521A_13520).

Glyoxylate cycle (module M00012, complete in this genome):
(1) Acetyl-CoA + Oxaloacetate <=> Citrate. Reaction R00351 (LA521A_31420, prpC), as in step 1 of module M00009.
(2) Citrate <=> cis-Aconitate. Reaction R01325 (acnB, acnA), as in step 2 of module M00009.
(3) cis-Aconitate <=> Isocitrate. Reaction R01900 (acnB, acnA), as in step 2 of module M00009.
(4) Isocitrate <=> Glyoxylate. Isocitrate <=> Succinate + Glyoxylate (R00479, EC 4.1.3.1). Catalysed by isocitrate/methylisocitrate lyase: aceA.
(5) Acetyl-CoA + Glyoxylate <=> (S)-Malate. (S)-Malate + CoA <=> Acetyl-CoA + H2O + Glyoxylate (R00472, EC 2.3.3.9). Catalysed by malate synthase: aceB (LA521A_36090).
(6) (S)-Malate <=> Oxaloacetate. Reaction R00342 (LA521A_09810), as in step 10 of module M00009.

Threonine biosynthesis, aspartate => homoserine => threonine (module M00018, complete in this genome):
(1) L-Aspartate <=> 4-Phospho-L-aspartate. Reaction R00480 (thrA, LA521A_28300), as in step 1 of module M00016.
(2) 4-Phospho-L-aspartate <=> L-Aspartate 4-semialdehyde. Reaction R02291 (LA521A_13470), as in step 2 of module M00016.
(3) L-Aspartate 4-semialdehyde <=> L-Homoserine. L-Homoserine + NAD+ <=> L-Aspartate 4-semialdehyde + NADH + H+ (R01773, EC 1.1.1.3). Catalysed by homoserine dehydrogenase: LA521A_29340; bifunctional aspartokinase / homoserine dehydrogenase 1: thrA. Alternatively: L-Homoserine + NADP+ <=> L-Aspartate 4-semialdehyde + NADPH + H+ (R01775, EC 1.1.1.3). Catalysed by homoserine dehydrogenase: LA521A_29340; bifunctional aspartokinase / homoserine dehydrogenase 1: thrA.
(4) L-Homoserine <=> O-Phospho-L-homoserine. ATP + L-Homoserine <=> ADP + O-Phospho-L-homoserine (R01771, EC 2.7.1.39). Catalysed by homoserine kinase: LA521A_32020.
(5) O-Phospho-L-homoserine <=> L-Threonine. O-Phospho-L-homoserine + H2O <=> L-Threonine + Orthophosphate (R01466, EC 4.2.3.1). Catalysed by threonine synthase: LA521A_17230, thrC (LA521A_32030).

Pyrimidine deoxyribonucleotide biosynthesis, UDP => dTTP (module M00938, complete in this genome):
(1) UDP <=> dUDP. Reaction R02018 (LA521A_05060, LA521A_31120, LA521A_31130), as in step 7 of module M00053.
(2) dUDP <=> dUTP. Reaction R02331 (ndk), as in step 8 of module M00053.
(3) dUTP <=> dUMP. dUTP + H2O <=> dUMP + Diphosphate (R02100, EC 3.6.1.23). Catalysed by dUTP diphosphatase: dut (LA521A_35850).
(4) dUMP <=> dTMP. dUMP + 5,10-Methylenetetrahydrofolate <=> Dihydrofolate + dTMP (R02101, EC 2.1.1.45). Catalysed by thymidylate synthase: LA521A_08660.
(5) dTMP <=> dTDP. ATP + dTMP <=> ADP + dTDP (R02094, EC 2.7.4.9). Catalysed by dTMP kinase: tmk (LA521A_24360).
(6) dTDP <=> dTTP. ATP + dTDP <=> ADP + dTTP (R02093, EC 2.7.4.6). Catalysed by nucleoside-diphosphate kinase: ndk.

Adenine ribonucleotide degradation, AMP => Urate (module M00958, complete in this genome):
(1) AMP <=> IMP. Reaction R00181. No gene is listed for this step.
(2) IMP <=> Inosine. IMP + H2O <=> Inosine + Orthophosphate (R01126, EC 3.1.3.5). Catalysed by 5'-nucleotidase: LA521A_15050; 5'/3'-nucleotidase: surE (LA521A_10760).
(3) From the substrate of step 1: AMP <=> Adenosine. AMP + H2O <=> Adenosine + Orthophosphate (R00183, EC 3.1.3.5). Catalysed by 5'-nucleotidase: LA521A_15050; 5'/3'-nucleotidase: surE.
(4) Adenosine <=> Inosine. Adenosine + H2O <=> Inosine + Ammonia (R01560, EC 3.5.4.4). Catalysed by purine-nucleoside/S-methyl-5'-thioadenosine phosphorylase / adenosine deaminase: pgeF (LA521A_07690).
(5) Inosine <=> Hypoxanthine. Inosine + Orthophosphate <=> Hypoxanthine + alpha-D-Ribose 1-phosphate (R01863, EC 2.4.2.1). Catalysed by purine-nucleoside/S-methyl-5'-thioadenosine phosphorylase / adenosine deaminase: pgeF.
(6) Hypoxanthine <=> Xanthine. Hypoxanthine + NAD+ + H2O <=> Xanthine + NADH + H+ (R01768, EC 1.17.1.4). Catalysed by xanthine dehydrogenase YagR molybdenum-binding subunit: LA521A_19480; xanthine dehydrogenase YagS FAD-binding subunit: LA521A_19470; xanthine dehydrogenase YagT iron-sulfur-binding subunit: paoA (LA521A_19460).
(7) Xanthine <=> Urate. Xanthine + NAD+ + H2O <=> Urate + NADH + H+ (R02103, EC 1.17.1.4). Catalysed by xanthine dehydrogenase YagR molybdenum-binding subunit: LA521A_19480; xanthine dehydrogenase YagS FAD-binding subunit: LA521A_19470; xanthine dehydrogenase YagT iron-sulfur-binding subunit: paoA.

Guanine ribonucleotide biosynthesis, IMP => GDP,GTP (module M00050, complete in this genome):
(1) IMP <=> Xanthosine 5'-phosphate. IMP + NAD+ + H2O <=> Xanthosine 5'-phosphate + NADH + H+ (R01130, EC 1.1.1.205). Catalysed by IMP dehydrogenase: guaB (LA521A_15770).
(2) Xanthosine 5'-phosphate <=> GMP. ATP + Xanthosine 5'-phosphate + Ammonia <=> AMP + Diphosphate + GMP (R01230, EC 6.3.5.2). Catalysed by GMP synthase (glutamine-hydrolysing): LA521A_01450, guaA (LA521A_15780), LA521A_21600. Alternatively: ATP + Xanthosine 5'-phosphate + L-Glutamine + H2O <=> AMP + Diphosphate + GMP + L-Glutamate (R01231, EC 6.3.5.2). Catalysed by GMP synthase (glutamine-hydrolysing): LA521A_01450, guaA, LA521A_21600.
(3) GMP <=> GDP. ATP + GMP <=> ADP + GDP (R00332, EC 2.7.4.8). Catalysed by guanylate kinase: gmk (LA521A_31570).
(4) GDP <=> GTP. ATP + GDP <=> ADP + GTP (R00330, EC 2.7.4.6). Catalysed by nucleoside-diphosphate kinase: ndk.

Pyrimidine ribonucleotide biosynthesis, UMP => UDP/UTP,CDP/CTP (module M00052, complete in this genome):
(1) UMP <=> UDP. ATP + UMP <=> ADP + UDP (R00158, EC 2.7.4.22). Catalysed by uridylate kinase: pyrH (LA521A_11670).
(2) UDP <=> UTP. ATP + UDP <=> ADP + UTP (R00156, EC 2.7.4.6). Catalysed by nucleoside-diphosphate kinase: ndk.
(3) UTP <=> CTP. ATP + UTP + Ammonia <=> ADP + Orthophosphate + CTP (R00571, EC 6.3.4.2). Catalysed by CTP synthase: LA521A_10670. Alternatively: ATP + UTP + L-Glutamine + H2O <=> ADP + Orthophosphate + CTP + L-Glutamate (R00573, EC 6.3.4.2). Catalysed by CTP synthase: LA521A_10670.
(4) CTP <=> CDP. ATP + CDP <=> ADP + CTP (R00570, EC 2.7.4.6). Catalysed by nucleoside-diphosphate kinase: ndk.

Glucuronate degradation, glucuronate => pyruvate + glyceraldehyde-3P (module M00061, complete in this genome):
(1) D-Glucuronate <=> D-Fructuronate (R01482, EC 5.3.1.12). Catalysed by glucuronate isomerase: uxaC (LA521A_05310).
(2) D-Fructuronate <=> D-Mannonate. D-Mannonate + NAD+ <=> D-Fructuronate + NADH + H+ (R02454, EC 1.1.1.57). Catalysed by fructuronate reductase: LA521A_05270.
(3) D-Mannonate <=> 2-Dehydro-3-deoxy-D-gluconate. D-Mannonate <=> 2-Dehydro-3-deoxy-D-gluconate + H2O (R05606, EC 4.2.1.8). Catalysed by mannonate dehydratase: LA521A_05240.
(4) 2-Dehydro-3-deoxy-D-gluconate <=> 2-Dehydro-3-deoxy-6-phospho-D-gluconate. ATP + 2-Dehydro-3-deoxy-D-gluconate <=> ADP + 2-Dehydro-3-deoxy-6-phospho-D-gluconate (R01541, EC 2.7.1.45). Catalysed by 2-dehydro-3-deoxygluconokinase: LA521A_04290.
(5) 2-Dehydro-3-deoxy-6-phospho-D-gluconate <=> Pyruvate + D-Glyceraldehyde 3-phosphate. 2-Dehydro-3-deoxy-6-phospho-D-gluconate <=> D-Glyceraldehyde 3-phosphate + Pyruvate (R05605, EC 4.1.2.14). Catalysed by 2-dehydro-3-deoxyphosphogluconate aldolase / (4S)-4-hydroxy-2-oxoglutarate aldolase: eda (LA521A_02100), eda (LA521A_04300).

Histidine degradation, histidine => N-formiminoglutamate => glutamate (module M00045, complete in this genome):
(1) L-Histidine <=> Urocanate. L-Histidine <=> Urocanate + Ammonia (R01168, EC 4.3.1.3). Catalysed by histidine ammonia-lyase: LA521A_23450.
(2) Urocanate <=> 4-Imidazolone-5-propanoate. 4-Imidazolone-5-propanoate <=> Urocanate + H2O (R02914, EC 4.2.1.49). Catalysed by urocanate hydratase: hutU (LA521A_10400).
(3) 4-Imidazolone-5-propanoate <=> N-Formimino-L-glutamate. 4-Imidazolone-5-propanoate + H2O <=> N-Formimino-L-glutamate (R02288, EC 3.5.2.7). Catalysed by imidazolonepropionase: hutI (LA521A_10300).
(4) N-Formimino-L-glutamate <=> N-Formyl-L-glutamate. N-Formimino-L-glutamate + H2O <=> N-Formyl-L-glutamate + Ammonia (R02286, EC 3.5.3.13). Catalysed by formimidoylglutamate deiminase: LA521A_10310.
(5) N-Formyl-L-glutamate <=> L-Glutamate. N-Formyl-L-glutamate + H2O <=> Formate + L-Glutamate (R00525, EC 3.5.1.68). Catalysed by N-formylglutamate deformylase: hutG (LA521A_10640).

NAD biosynthesis, aspartate => quinolinate => NAD (module M00115, complete in this genome):
(1) L-Aspartate <=> Iminoaspartate. L-Aspartate + Oxygen <=> Iminoaspartate + Hydrogen peroxide (R00481, EC 1.4.3.16). Catalysed by L-aspartate oxidase: LA521A_17500.
(2) Iminoaspartate <=> Quinolinate. Quinolinate + 2 H2O + Orthophosphate <=> Iminoaspartate + Glycerone phosphate (R04292, EC 2.5.1.72). Catalysed by quinolinate synthase: nadA (LA521A_17490).
(3) Quinolinate <=> Nicotinate D-ribonucleotide. Nicotinate D-ribonucleotide + Diphosphate + CO2 <=> Quinolinate + 5-Phospho-alpha-D-ribose 1-diphosphate (R03348, EC 2.4.2.19). Catalysed by nicotinate-nucleotide pyrophosphorylase (carboxylating): nadC (LA521A_27870).
(4) Nicotinate D-ribonucleotide <=> Deamino-NAD+. ATP + Nicotinate D-ribonucleotide <=> Diphosphate + Deamino-NAD+ (R03005, EC 2.7.7.18). Catalysed by nicotinate-nucleotide adenylyltransferase: nadD (LA521A_11270).
(5) Deamino-NAD+ <=> NAD+. ATP + Deamino-NAD+ + L-Glutamine + H2O <=> AMP + Diphosphate + NAD+ + L-Glutamate (R00257, EC 6.3.5.1). Catalysed by NAD+ synthase (glutamine-hydrolysing): LA521A_07660.

Pantothenate biosynthesis, valine/L-aspartate => pantothenate (module M00119, complete in this genome):
(1) L-Valine <=> 3-Methyl-2-oxobutanoic acid. Reaction R01214 (LA521A_30020, LA521A_32090), as in step 5 of module M00019.
(2) 3-Methyl-2-oxobutanoic acid <=> 2-Dehydropantoate. 5,10-Methylenetetrahydrofolate + 3-Methyl-2-oxobutanoic acid + H2O <=> Tetrahydrofolate + 2-Dehydropantoate (R01226, EC 2.1.2.11). Catalysed by 3-methyl-2-oxobutanoate hydroxymethyltransferase: panB (LA521A_13050).
(3) 2-Dehydropantoate <=> (R)-Pantoate. (R)-Pantoate + NADP+ <=> 2-Dehydropantoate + NADPH + H+ (R02472, EC 1.1.1.169). Catalysed by 2-dehydropantoate 2-reductase: panE (LA521A_37160).
(4) New starting compound: L-Aspartate <=> beta-Alanine. L-Aspartate <=> beta-Alanine + CO2 (R00489, EC 4.1.1.11). Catalysed by aspartate 1-decarboxylase: LA521A_13070.
(5) (R)-Pantoate + beta-Alanine <=> Pantothenate. ATP + (R)-Pantoate + beta-Alanine <=> AMP + Diphosphate + Pantothenate (R02473, EC 6.3.2.1). Catalysed by pantoate--beta-alanine ligase: panC (LA521A_13060).

Coenzyme A biosynthesis, pantothenate => CoA (module M00120, complete in this genome):
(1) Pantothenate <=> D-4'-Phosphopantothenate. ATP + Pantothenate <=> ADP + D-4'-Phosphopantothenate (R03018, EC 2.7.1.33). Catalysed by type III pantothenate kinase: LA521A_06030.
(2) D-4'-Phosphopantothenate <=> (R)-4'-Phosphopantothenoyl-L-cysteine. CTP + D-4'-Phosphopantothenate + L-Cysteine <=> CMP + Diphosphate + (R)-4'-Phosphopantothenoyl-L-cysteine (R04231, EC 6.3.2.5). Catalysed by phosphopantothenoylcysteine decarboxylase / phosphopantothenate---cysteine ligase: LA521A_35860.
(3) (R)-4'-Phosphopantothenoyl-L-cysteine <=> Pantetheine 4'-phosphate. (R)-4'-Phosphopantothenoyl-L-cysteine <=> Pantetheine 4'-phosphate + CO2 (R03269, EC 4.1.1.36). Catalysed by phosphopantothenoylcysteine decarboxylase / phosphopantothenate---cysteine ligase: LA521A_35860.
(4) Pantetheine 4'-phosphate <=> Dephospho-CoA. ATP + Pantetheine 4'-phosphate <=> Diphosphate + Dephospho-CoA (R03035, EC 2.7.7.3). Catalysed by pantetheine-phosphate adenylyltransferase: coaD (LA521A_26640).
(5) Dephospho-CoA <=> CoA. ATP + Dephospho-CoA <=> ADP + CoA (R00130, EC 2.7.1.24). Catalysed by dephospho-CoA kinase: coaE (LA521A_07560).

Biotin biosynthesis, pimeloyl-ACP/CoA => biotin (module M00123, complete in this genome):
(1) Pimeloyl-[acyl-carrier protein] <=> 8-Amino-7-oxononanoate. Pimeloyl-[acyl-carrier protein] + L-Alanine <=> 8-Amino-7-oxononanoate + Acyl-carrier protein + CO2 (R10124, EC 2.3.1.47). Catalysed by 8-amino-7-oxononanoate synthase: bioF (LA521A_01230).
(2) New starting compound: Pimeloyl-CoA <=> 8-Amino-7-oxononanoate. Pimeloyl-CoA + L-Alanine <=> 8-Amino-7-oxononanoate + CoA + CO2 (R03210, EC 2.3.1.47). Catalysed by 8-amino-7-oxononanoate synthase: bioF.
(3) 8-Amino-7-oxononanoate <=> 7,8-Diaminononanoate. S-Adenosyl-L-methionine + 8-Amino-7-oxononanoate <=> S-Adenosyl-4-methylthio-2-oxobutanoate + 7,8-Diaminononanoate (R03231, EC 2.6.1.62). Catalysed by adenosylmethionine---8-amino-7-oxononanoate aminotransferase: bioA (LA521A_08460).
(4) 7,8-Diaminononanoate <=> Dethiobiotin. ATP + 7,8-Diaminononanoate + CO2 <=> ADP + Orthophosphate + Dethiobiotin (R03182, EC 6.3.3.3). Catalysed by dethiobiotin synthetase: bioD (LA521A_33790).
(5) Dethiobiotin <=> Biotin. Dethiobiotin + Sulfur donor + 2 S-Adenosyl-L-methionine + 2 e- + 2 H+ <=> Biotin + 2 L-Methionine + 2 5'-Deoxyadenosine (R01078, EC 2.8.1.6). Catalysed by biotin synthase: bioB (LA521A_01220).

Galactonate degradation, De Ley-Doudoroff pathway, galactonate => glycerate-3P (module M00552, complete in this genome):
(1) D-Galactonate <=> 2-Dehydro-3-deoxy-D-galactonate. D-Galactonate <=> 2-Dehydro-3-deoxy-D-galactonate + H2O (R03033, EC 4.2.1.6). Catalysed by galactonate dehydratase: dgoD (LA521A_19180).
(2) 2-Dehydro-3-deoxy-D-galactonate <=> 2-Dehydro-3-deoxy-6-phospho-D-galactonate. ATP + 2-Dehydro-3-deoxy-D-galactonate <=> ADP + 2-Dehydro-3-deoxy-6-phospho-D-galactonate (R03387, EC 2.7.1.58). Catalysed by 2-dehydro-3-deoxygalactonokinase: LA521A_19110.
(3) 2-Dehydro-3-deoxy-6-phospho-D-galactonate <=> D-Glyceraldehyde 3-phosphate. 2-Dehydro-3-deoxy-6-phospho-D-galactonate <=> Pyruvate + D-Glyceraldehyde 3-phosphate (R01064, EC 4.1.2.21). Catalysed by 2-dehydro-3-deoxyphosphogalactonate aldolase: LA521A_19170.
(4) D-Glyceraldehyde 3-phosphate <=> 3-Phospho-D-glyceroyl phosphate. Reaction R01061 (gap), as in step 6 of module M00001.
(5) 3-Phospho-D-glyceroyl phosphate <=> 3-Phospho-D-glycerate. Reaction R01512 (LA521A_31110), as in step 7 of module M00001.

Molybdenum cofactor biosynthesis, GTP => molybdenum cofactor (module M00880, complete in this genome):
(1) GTP <=> (8S)-3',8-Cyclo-7,8-dihydroguanosine 5'-triphosphate. GTP + S-Adenosyl-L-methionine + Reduced acceptor <=> (8S)-3',8-Cyclo-7,8-dihydroguanosine 5'-triphosphate + 5'-Deoxyadenosine + L-Methionine + Acceptor (R09394, EC 4.1.99.22). Catalysed by GTP 3',8-cyclase: moaA (LA521A_24620).
(2) (8S)-3',8-Cyclo-7,8-dihydroguanosine 5'-triphosphate <=> Precursor Z. (8S)-3',8-Cyclo-7,8-dihydroguanosine 5'-triphosphate + H2O <=> Precursor Z + Diphosphate (R11372, EC 4.6.1.17). Catalysed by cyclic pyranopterin monophosphate synthase: moaC (LA521A_24610).
(3) Precursor Z <=> Molybdopterin. Precursor Z + 2 Thiocarboxy-[sulfur-carrier protein] <=> Molybdopterin + 2 Sulfur-carrier protein (R09395, EC 2.8.1.12). Catalysed by molybdopterin synthase catalytic subunit: LA521A_24590.
(4) Molybdopterin <=> Adenylated molybdopterin. ATP + Molybdopterin <=> Diphosphate + Adenylated molybdopterin (R09726, EC 2.7.7.75). Catalysed by molybdopterin adenylyltransferase: moaB (LA521A_09220).
(5) Adenylated molybdopterin <=> Molybdoenzyme molybdenum cofactor. Adenylated molybdopterin + Molybdate <=> Molybdoenzyme molybdenum cofactor + AMP + H2O (R09735, EC 2.10.1.1). Catalysed by molybdopterin molybdotransferase: LA521A_15720.

Methionine degradation (module M00035, complete in this genome):
(1) L-Methionine <=> S-Adenosyl-L-methionine. Orthophosphate + Diphosphate + S-Adenosyl-L-methionine <=> ATP + L-Methionine + H2O (R00177, EC 2.5.1.6). Catalysed by S-adenosylmethionine synthetase: metK (LA521A_29940).
(2) S-Adenosyl-L-methionine <=> S-Adenosyl-L-homocysteine. S-Adenosyl-L-methionine + DNA cytosine <=> S-Adenosyl-L-homocysteine + 5-Methylcytosine in DNA (R04858, EC 2.1.1.37). Catalysed by DNA (cytosine-5)-methyltransferase 1: dcm (LA521A_32850).
(3) S-Adenosyl-L-homocysteine <=> L-Homocysteine. S-Adenosyl-L-homocysteine + H2O <=> Adenosine + L-Homocysteine (R00192, EC 3.13.2.1). Catalysed by adenosylhomocysteinase: ahcY (LA521A_29950).
(4) L-Serine + L-Homocysteine <=> L-Cystathionine. L-Serine + L-Homocysteine <=> L-Cystathionine + H2O (R01290, EC 4.2.1.22). Catalysed by cystathionine beta-synthase: LA521A_06630.

Adenine ribonucleotide biosynthesis, IMP => ADP,ATP (module M00049, complete in this genome):
(1) IMP <=> N6-(1,2-Dicarboxyethyl)-AMP. GTP + IMP + L-Aspartate <=> GDP + Orthophosphate + N6-(1,2-Dicarboxyethyl)-AMP (R01135, EC 6.3.4.4). Catalysed by adenylosuccinate synthase: LA521A_10920.
(2) N6-(1,2-Dicarboxyethyl)-AMP <=> AMP. N6-(1,2-Dicarboxyethyl)-AMP <=> Fumarate + AMP (R01083, EC 4.3.2.2). Catalysed by adenylosuccinate lyase: purB.
(3) AMP <=> ADP. ATP + AMP <=> 2 ADP (R00127, EC 2.7.4.3). Catalysed by adenylate kinase: LA521A_31870.
(4) ADP <=> ATP. ATP + NDP <=> ADP + Nucleoside triphosphate (R00331, EC 2.7.4.6). Catalysed by nucleoside-diphosphate kinase: ndk.

CMP-KDO biosynthesis, ribulose-5P => CMP-KDO (module M00063, complete in this genome):
(1) D-Ribulose 5-phosphate <=> D-Arabinose 5-phosphate. D-Arabinose 5-phosphate <=> D-Ribulose 5-phosphate (R01530, EC 5.3.1.13). Catalysed by arabinose-5-phosphate isomerase: LA521A_28840.
(2) D-Arabinose 5-phosphate <=> 3-Deoxy-D-manno-octulosonate 8-phosphate. 3-Deoxy-D-manno-octulosonate 8-phosphate + Orthophosphate <=> Phosphoenolpyruvate + D-Arabinose 5-phosphate + H2O (R03254, EC 2.5.1.55). Catalysed by 2-dehydro-3-deoxyphosphooctonate aldolase (KDO 8-P synthase): kdsA (LA521A_10680).
